Cardiolipin Biosynthesis CL(16:1(9Z)/22:5(4Z,7Z,10Z,13Z,16Z)/18:1(11Z)/18:1(11Z)) (SMP0078009, PW079025)

Organism: Bos taurus
Category: Metabolic

Summary
Cardiolipin (CL) is an important component of the inner mitochondrial membrane where it constitutes about 20% of the total lipid composition. It is essential for the optimal function of numerous enzymes that are involved in mitochondrial energy metabolism. (Wikipedia) Cardiolipin biosynthesis occurs mainly in the mitochondria, but there also exists an alternative synthesis route for CDP-diacylglycerol that takes place in the endoplasmic reticulum. This second route may supplement this pathway. All membrane-localized enzymes are coloured dark green in the image. First, dihydroxyacetone phosphate (or glycerone phosphate) from glycolysis is used by the cytosolic enzyme glycerol-3-phosphate dehydrogenase [NAD(+)] to synthesize sn-glycerol 3-phosphate. Second, the mitochondrial outer membrane enzyme glycerol-3-phosphate acyltransferase esterifies an acyl-group to the sn-1 position of sn-glycerol 3-phosphate to form 1-acyl-sn-glycerol 3-phosphate (lysophosphatidic acid or LPA). Third, the enzyme 1-acyl-sn-glycerol-3-phosphate acyltransferase converts LPA into phosphatidic acid (PA or 1,2-diacyl-sn-glycerol 3-phosphate) by esterifying an acyl-group to the sn-2 position of the glycerol backbone. PA is then transferred to the inner mitochondrial membrane to continue cardiolipin synthesis. Fourth, magnesium-dependent phosphatidate cytidylyltransferase catalyzes the conversion of PA into CDP-diacylglycerol. Fifth, CDP-diacylglycerol--glycerol-3-phosphate 3-phosphatidyltransferase synthesizes phosphatidylglycerophosphate (PGP). Sixth, phosphatidylglycerophosphatase and protein-tyrosine phosphatase dephosphorylates PGP to form phosphatidylglycerol (PG). Last, cardiolipin synthase catalyzes the synthesis of cardiolipin by transferring a phosphatidyl group from a second CDP-diacylglycerol to PG. It requires a divalent metal cation cofactor.

Proteins
Glycerol-3-phosphate dehydrogenase [NAD(+)], cytoplasmic (GPD1, Q5EA88); Phosphatidate cytidylyltransferase 2 (CDS2, A0JNC1); Dihydroxyacetone phosphate acyltransferase (GNPAT, A4IF87); CDP-diacylglycerol--glycerol-3-phosphate 3-phosphatidyltransferase, mitochondrial (PGS1, Q2KJ28); CRLS1 protein (CRLS1, A5PJS7); Protein tyrosine phosphatase, mitochondrial 1 (PTPMT1, Q2NKZ7); 1-acyl-sn-glycerol-3-phosphate acyltransferase delta (AGPAT4, Q5E9R2)

Metabolites
CDP-DG(16:1(9Z)/22:5(4Z,7Z,10Z,13Z,16Z)); CDP-DG(18:1(11Z)/18:1(11Z)); CL(16:1(9Z)/22:5(4Z,7Z,10Z,13Z,16Z)/18:1(11Z)/18:1(11Z)); Coenzyme A; Cytidine monophosphate; Cytidine triphosphate; Dihydroxyacetone phosphate; Glycerol 3-phosphate; Hydrogen Ion; LPA(16:1(9Z)/0:0); NAD; NADH; Osbondoyl-CoA; PA(16:1(9Z)/22:5(4Z,7Z,10Z,13Z,16Z)); PG(16:1(9Z)/22:5(4Z,7Z,10Z,13Z,16Z)); PGP(16:1(9Z)/22:5(4Z,7Z,10Z,13Z,16Z)); Palmitoleyl-CoA; Phosphate; Pyrophosphate; Water

Steps
1. NADH + Dihydroxyacetone phosphate + Hydrogen Ion => NAD + Glycerol 3-phosphate; catalysed by Glycerol-3-phosphate dehydrogenase [NAD(+)], cytoplasmic (GPD1)
2. Palmitoleyl-CoA + Glycerol 3-phosphate => Coenzyme A + LPA(16:1(9Z)/0:0); catalysed by Dihydroxyacetone phosphate acyltransferase (GNPAT)
3. Osbondoyl-CoA + LPA(16:1(9Z)/0:0) => PA(16:1(9Z)/22:5(4Z,7Z,10Z,13Z,16Z)) + Coenzyme A; catalysed by 1-acyl-sn-glycerol-3-phosphate acyltransferase delta (AGPAT4)
4. Transport: PA(16:1(9Z)/22:5(4Z,7Z,10Z,13Z,16Z)) [Mitochondrial Outer Membrane] => PA(16:1(9Z)/22:5(4Z,7Z,10Z,13Z,16Z)) [Mitochondrial Inner Membrane]
5. PA(16:1(9Z)/22:5(4Z,7Z,10Z,13Z,16Z)) + Cytidine triphosphate => Pyrophosphate + CDP-DG(16:1(9Z)/22:5(4Z,7Z,10Z,13Z,16Z)); catalysed by Phosphatidate cytidylyltransferase 2 (CDS2); EC 2.7.7.41
6. Glycerol 3-phosphate + CDP-DG(16:1(9Z)/22:5(4Z,7Z,10Z,13Z,16Z)) => Cytidine monophosphate + PGP(16:1(9Z)/22:5(4Z,7Z,10Z,13Z,16Z)); catalysed by CDP-diacylglycerol--glycerol-3-phosphate 3-phosphatidyltransferase, mitochondrial (PGS1); EC 2.7.8.5
7. PGP(16:1(9Z)/22:5(4Z,7Z,10Z,13Z,16Z)) + Water => PG(16:1(9Z)/22:5(4Z,7Z,10Z,13Z,16Z)) + Phosphate; catalysed by Protein tyrosine phosphatase, mitochondrial 1 (PTPMT1)
8. PG(16:1(9Z)/22:5(4Z,7Z,10Z,13Z,16Z)) + CDP-DG(18:1(11Z)/18:1(11Z)) => Cytidine monophosphate + CL(16:1(9Z)/22:5(4Z,7Z,10Z,13Z,16Z)/18:1(11Z)/18:1(11Z)); catalysed by CRLS1 protein (CRLS1)

Linked pathways
Glycolysis via Dihydroxyacetone phosphate